One subsystem of Path2Models BMID000000140758, a genome-scale metabolic model of Chlamydia trachomatis (strain D/UW-3/Cx): 21 reactions and 20 genes.
The model assigns no subsystems; reactions are grouped by the KEGG pathway of their KEGG reaction, so a group may be only a fragment of its pathway. Arrows are two-way because the pipeline did not curate directions.

1. oxalosuccinate carboxy-lyase (2-oxoglutarate-forming), EC 1.1.1.41, 1.1.1.42, 4.1.1.-
   H(+) + oxalatosuccinate(3-) ⇌ CO(2) + 2-oxoglutarate  (intracellular)
   KEGG R00268

2. R00621, EC 1.2.4.2
   2 H(+) + 2-oxoglutarate + Thiamine diphosphate ⇌ CO(2) + 3-Carboxy-1-hydroxypropyl-ThPP  (intracellular)
   Genes: CT054 or CT055 or CT400 or CT557
   KEGG R00621

3. R03316, EC 1.2.4.2
   [Dihydrolipoyllysine-residue succinyltransferase] S-succinyldihydrolipoyllysine + Thiamine diphosphate ⇌ 3-Carboxy-1-hydroxypropyl-ThPP + Enzyme N6-(lipoyl)lysine  (intracellular)
   Genes: CT054 or CT055 or CT400 or CT557
   KEGG R03316

4. R03270, EC 1.2.4.1
   H(+) + [Dihydrolipoyllysine-residue acetyltransferase] S-acetyldihydrolipoyllysine + Thiamine diphosphate ⇌ 2-Hydroxyethyl-ThPP + Enzyme N6-(lipoyl)lysine  (intracellular)
   Genes: CT245 or CT246 or CT247 or CT557
   KEGG R03270

5. pyruvate:thiamin diphosphate acetaldehydetransferase (decarboxylating), EC 1.2.4.1, 2.2.1.6, 4.1.1.1
   H(+) + H(+) + pyruvate + Thiamine diphosphate ⇌ CO(2) + 2-Hydroxyethyl-ThPP  (intracellular)
   Genes: CT245 or CT246 or CT247 or CT557 or MetaCyc_GJU4_259_MONOMER or MetaCyc_GJU4_260_MONOMER or MetaCyc_GJU4_261_MONOMER
   KEGG R00014

6. GTP:oxaloacetate carboxy-lyase (adding GTP;phosphoenolpyruvate-forming), EC 4.1.1.32
   H(+) + oxaloacetate + GTP ⇌ CO(2) + GDP(2-) + phosphoenolpyruvate  (intracellular)
   Genes: CT710 or MetaCyc_GJU4_751_MONOMER
   KEGG R00431

7. ITP:oxaloacetate carboxy-lyase (adding ITP; phosphoenolpyruvate-forming), EC 4.1.1.32, 4.1.1.49
   H(+) + CO(2) + phosphoenolpyruvate + IDP ⇌ ITP(3-) + oxaloacetate  (intracellular)
   Genes: CT710
   KEGG R00726

8. Succinate:CoA ligase (IDP-forming), EC 6.2.1.4
   H(+) + phosphate + IDP + succinyl-CoA(5-) ⇌ CoA + succinate(2-) + ITP(3-)  (intracellular)
   Genes: CT821 or CT822
   KEGG R00727

9. Succinate:CoA ligase (ADP-forming), EC 6.2.1.4, 6.2.1.5
   ADP + phosphate + succinyl-CoA(5-) ⇌ CoA + succinate(2-) + ATP  (intracellular)
   Genes: CT821 or CT822
   KEGG R00405

10. Succinate:CoA ligase (GDP-forming), EC 6.2.1.4
   H(+) + CoA + succinate(2-) + GTP ⇌ GDP(2-) + phosphate + succinyl-CoA(5-)  (intracellular)
   Genes: CT821 or CT822
   KEGG R00432

11. succinyl-CoA:enzyme N6-(dihydrolipoyl)lysine S-succinyltransferase, EC 2.3.1.61
   dihydrolipoylprotein + succinyl-CoA(5-) ⇌ CoA + [Dihydrolipoyllysine-residue succinyltransferase] S-succinyldihydrolipoyllysine  (intracellular)
   Genes: CT055 or CT400 or CT054 or CT557
   KEGG R02570

12. 2-oxoglutarate:ferredoxin oxidoreductase (decarboxylating), EC 1.2.7.3
   2 H(+) + CO(2) + 2 reduced ferredoxin + succinyl-CoA(5-) ⇌ CoA + 2 oxidized ferredoxin + 2-oxoglutarate  (intracellular)
   Genes: CT054 or CT055 or CT400 or CT557
   KEGG R01197

13. pyruvate:ferredoxin 2-oxidoreductase (CoA-acetylating), EC 1.2.7.-, 1.2.7.1
   H(+) + CO(2) + reduced ferredoxin + acetyl-CoA(4-) ⇌ CoA + oxidized ferredoxin + pyruvate  (intracellular)
   Genes: CT245 or CT246 or CT247 or CT557
   KEGG R01196

14. Succinate:ubiquinone oxidoreductase, EC 1.3.5.1
   succinate(2-) + Ubiquinone ⇌ Ubiquinol + fumarate(2-)  (intracellular)
   Genes: CT591 or CT592 or CT593
   KEGG R02164

15. (S)-malate hydro-lyase (fumarate-forming), EC 4.2.1.2
   H2O + fumarate(2-) ⇌ (S)-malate  (intracellular)
   Genes: CT855
   KEGG R01082

16. (S)-malate:NAD+ oxidoreductase, EC 1.1.1.299, 1.1.1.37, 1.1.1.38
   H(+) + NADH(2-) + oxaloacetate ⇌ NAD(+) + (S)-malate  (intracellular)
   Genes: CT376
   KEGG R00342

17. enzyme N6-(dihydrolipoyl)lysine:NAD+ oxidoreductase, EC 1.8.1.4
   H(+) + NADH(2-) + Enzyme N6-(lipoyl)lysine ⇌ dihydrolipoylprotein + NAD(+)  (intracellular)
   Genes: CT557 or CT054 or CT055 or CT400 or CT340 or CT245 or CT246 or CT247
   KEGG R07618

18. acetyl-CoA:enzyme N6-(dihydrolipoyl)lysine S-acetyltransferase, EC 2.3.1.12
   dihydrolipoylprotein + acetyl-CoA(4-) ⇌ CoA + [Dihydrolipoyllysine-residue acetyltransferase] S-acetyldihydrolipoyllysine  (intracellular)
   Genes: CT247 or CT245 or CT246 or CT557
   KEGG R02569

19. ATP:oxaloacetate carboxy-lyase (transphosphorylating;phosphoenolpyruvate-forming), EC 4.1.1.49
   CO(2) + ADP + phosphoenolpyruvate ⇌ ATP + oxaloacetate  (intracellular)
   Genes: CT710 or MetaCyc_GJU4_751_MONOMER
   KEGG R00341

20. acetyl-CoA:oxaloacetate C-acetyltransferase (thioester-hydrolysing), EC 2.3.3.1, 2.3.3.3, 4.1.3.7
   H2O + acetyl-CoA(4-) + oxaloacetate ⇌ H(+) + CoA + citrate  (intracellular)
   KEGG R00351

21. citrate hydro-lyase (cis-aconitate-forming), EC 4.2.1.3, 4.2.1.4
   H2O + cis-aconitate(3-) ⇌ citrate  (intracellular)
   KEGG R01325

Genes: CT245, CT246, CT247, CT557, MetaCyc_GJU4_259_MONOMER, MetaCyc_GJU4_260_MONOMER, MetaCyc_GJU4_261_MONOMER, CT054, CT055, CT400, CT340, CT710, MetaCyc_GJU4_751_MONOMER, CT821, CT822, CT855, CT376, CT591, CT592, CT593

Subsystem: Citrate cycle (TCA cycle)